One subsystem of iECO103_1326 (pascalaldo/bigg_models_data), a genome-scale metabolic model of an organism or community that the file does not name: 13 reactions and 16 genes.

1. 4-(2-Aminoethyl)-1,2-benzenediol:oxygen oxidoreductase(deaminating)(flavin-containing), EC 1.4.3.21, 1.4.3.4, 1.4.9.2
   Dopamine + H2O + O2 → 3,4-Dihydroxyphenylacetaldehyde + Ammonium + Hydrogen peroxide  (periplasm)
   Genes: ECO103_1523

2. allantoinase, EC 3.5.2.5
   Allantoin + H2O → Allantoate + H+  (cytosol)
   Genes: ECO103_0484

3. Cyanate aminohydrolase, EC 4.2.1.104
   3 H+ + Cyanate + Bicarbonate → Ammonium + 2 CO2  (cytosol)
   Genes: ECO103_0322

4. NADH:flavorubredoxin oxidoreductase, EC 1.7.1.14
   NADH + 2 Nitric oxide + H+ → Nitrous oxide + NAD+ + H2O  (cytosol)
   Genes: ECO103_3245 and ECO103_3246

5. Nitrate reductase (Ubiquinol-8)
   Nitrate [periplasm] + Ubiquinol-8 [cytosol] → Ubiquinone-8 [cytosol] + Nitrite [periplasm] + H2O [periplasm]
   Genes: (ECO103_2678 and ECO103_2681) and ECO103_2677 and ECO103_2680 and ECO103_2679

6. nitrite Reductase (Ubiquinole-8, periplasm)
   3 Ubiquinol-8 [cytosol] + Nitrite [periplasm] + 2 H+ [periplasm] → 3 Ubiquinone-8 [cytosol] + Ammonium [periplasm] + 2 H2O [periplasm]
   Genes: ECO103_4821 and ECO103_4822 and ECO103_4823 and ECO103_4824

7. nitrite Reductase (Menaquinole-8, periplasm)
   Nitrite [periplasm] + 3 Menaquinol 8 [cytosol] + 2 H+ [periplasm] → 3 Menaquinone 8 [cytosol] + Ammonium [periplasm] + 2 H2O [periplasm]
   Genes: ECO103_4821 and ECO103_4822 and ECO103_4823 and ECO103_4824

8. Nitrate reductase (Menaquinol-8) (periplasm), EC 1.7.99.4
   Nitrate [periplasm] + Menaquinol 8 [cytosol] → Menaquinone 8 [cytosol] + Nitrite [periplasm] + H2O [periplasm]
   Genes: (ECO103_2678 and ECO103_2681) and ECO103_2677

9. nitric oxide dioxygenase, EC 1.14.12.17
   NADH + 2 O2 + 2 Nitric oxide → NAD+ + H+ + 2 Nitrate  (cytosol)
   Genes: ECO103_3073

10. nitric oxide dioxygenase, EC 1.14.12.17
   2 O2 + 2 Nitric oxide + NADPH → H+ + 2 Nitrate + NADP+  (cytosol)
   Genes: ECO103_3073

11. Phenethylamine oxidase, EC 1.4.3.21, 1.4.3.22, 1.4.3.4
   Phenethylamine + H2O + O2 → Phenylacetaldehyde + Ammonium + Hydrogen peroxide  (periplasm)
   Genes: ECO103_1523

12. Tyramine:oxygen oxidoreductase(deaminating)(flavin-containing) (periplasm), EC 1.4.3.21, 1.4.3.22, 1.4.3.4
   Tyramine + O2 + H2O → 4-Hydroxyphenylacetaldehyde + Ammonium + Hydrogen peroxide  (periplasm)
   Genes: ECO103_1523

13. Ureidoglycolate hydrolase, EC 3.5.1.116, 3.5.3.19
   2 H+ + H2O + (-)-Ureidoglycolate → 2 Ammonium + Glyoxylate + CO2  (cytosol)
   Genes: ECO103_0478

Genes: ECO103_1523, ECO103_0484, ECO103_0322, ECO103_3245, ECO103_3246, ECO103_2678, ECO103_2681, ECO103_2677, ECO103_2680, ECO103_2679, ECO103_3073, ECO103_4821, ECO103_4822, ECO103_4823, ECO103_4824, ECO103_0478

Subsystem: Nitrogen Metabolism